One subsystem of EMBL GEMs Microvirga massiliensis JC119, a genome-scale metabolic model of Microvirga massiliensis JC119: 8 reactions and 11 genes.
The model file names no subsystems; reactions are grouped by the subsystem or pathway that their identifiers have in BiGG, VMH, KEGG or MetaCyc, so a group may be only a fragment of its pathway.

reaction | equation | compartment | EC | gene rule | PMID
Glycerol-3-phosphate dehydrogenase (FAD) | FAD + Glycerol 3-phosphate => Dihydroxyacetone phosphate + FADH2 | cytosol | 1.1.99.5 | WP_046863761.1 | -
Gamma-hydroxybutyrate dehydrogenase (NADPH) | H+ + NADPH + Succinic semialdehyde <=> Gamma-hydroxybutyrate + NADP+ | cytosol | 1.1.1.-, 1.1.1. | WP_074078271.1 | -
3-oxoacid CoA-transferase (Succinyl-CoA: 4-hydroxybutanoate) | Gamma-hydroxybutyrate + Succinyl-CoA <=> Succinate + 4-Hydroxybutanoyl-CoA | cytosol | - | - | -
Inositol 2-dehydrogenase | Myo-Inositol + NAD+ => H+ + NADH + 2-Inosose | cytosol | 1.1.1.18 | WP_046864590.1 or WP_046865773.1 | -
3-oxoacid CoA-transferase (Succinyl-CoA: acetoacetate) | Acetoacetate + Succinyl-CoA => Acetoacetyl-CoA + Succinate | cytosol | 2.8.3.5 | WP_046864939.1 or WP_046864940.1 or (WP_046864939.1 and WP_046864940.1) | -
Pyruvate,phosphate dikinase. | ATP + Phosphate + Pyruvate => AMP + H+ + Phosphoenolpyruvate + Diphosphate | cytosol | 2.7.9.1 | WP_046866517.1 | -
Ribulose-bisphosphate carboxylase | CO2 + H2O + D-Ribulose 1,5-bisphosphate => 2 3-Phospho-D-glycerate + 2 H+ | cytosol | 4.1.1.39 | WP_046863004.1 or (WP_046868904.1 and WP_046868905.1) | -
Vinylacetyl-CoA Delta-isomerase | Vinylacetyl-CoA <=> Crotonoyl-CoA | cytosol | 5.3.3.3 | WP_046864360.1 | -

Genes: WP_046863761.1, WP_074078271.1, WP_046864590.1, WP_046865773.1, WP_046864939.1, WP_046864940.1, WP_046866517.1, WP_046863004.1, WP_046868904.1, WP_046868905.1, WP_046864360.1

Subsystem: Central Metabolism